Vitamin B6 metabolism in Paramagnetospirillum magneticum
Subsystem of Magnetospirillum magneticum AMB-1 (ModelSEED/ProjectNotebooks), a genome-scale metabolic model of Paramagnetospirillum magneticum. It holds 12 reactions and 8 genes.
The model file names no subsystems; reactions are grouped by the subsystem or pathway that their identifiers have in BiGG, VMH, KEGG or MetaCyc, so a group may be only a fragment of its pathway.

- PM + ATP <-> ADP + Pyridoxamine phosphate in the cytosol. ATP:pyridoxal 5'-phosphotransferase (EC 2.7.1.35), encoded by peg_3541.
- H2O + O2 + Pyridoxamine phosphate -> Pyridoxal phosphate + H2O2 + NH3 in the cytosol. Pyridoxamine-5'-phosphate:oxygen oxidoreductase (deaminating) (EC 1.4.3.5), encoded by peg_830.
- ATP + Pyridoxal <-> ADP + Pyridoxal phosphate in the cytosol. ATP:pyridoxal 5'-phosphotransferase (EC 2.7.1.35), encoded by peg_3541.
- D-Ribulose5-phosphate + Glyceraldehyde3-phosphate + L-Glutamine -> 3 H2O + Phosphate + 2 H+ + L-Glutamate + Pyridoxal phosphate in the cytosol. rxn05144, encoded by GAP.
- 4-(Phosphonooxy)-threonine + 2-Oxoglutarate <-> 2-Oxo-3-hydroxy-4-phosphobutanoate + L-Glutamate in the cytosol. O-Phospho-4-hydroxy-L-threonine:2-oxoglutarate aminotransferase (EC 2.6.1.52), encoded by peg_2865.
- H2O + 4-(Phosphonooxy)-threonine -> Phosphate + 4-Hydroxy-L-threonine + H+ in the cytosol. O-Phospho-4-hydroxy-L-threonine phospho-lyase (adding water) (EC 4.2.3.1), encoded by peg_3033.
- 4-(Phosphonooxy)-threonine + NAD <-> H+ + 2-Amino-3-oxo-4-phosphonooxybutyrate + NADH in the cytosol. NAD-dependent threonine 4-phosphate dehydrogenase (EC 1.1.1.262), encoded by peg_3329.
- H+ + 2-Amino-3-oxo-4-phosphonooxybutyrate -> CO2 + 3-Amino-2-oxopropyl phosphate in the cytosol. rxn05116, spontaneous (no gene).
- 1-deoxy-D-xylulose5-phosphate + 3-Amino-2-oxopropyl phosphate -> 2 H2O + Phosphate + Pyridoxine phosphate + 2 H+ in the cytosol. pyridoxine 5'-phosphate synthase (EC 2.6.99.2), encoded by peg_1980.
- Pyridoxine phosphate + O2 -> Pyridoxal phosphate + H2O2 in the cytosol. Pyridoxine 5-phosphate:oxygen oxidoreductase (deaminating) (EC 1.4.3.5), encoded by peg_830.
- ATP + Pyridoxol <-> ADP + Pyridoxine phosphate in the cytosol. ATP:pyridoxal 5'-phosphotransferase (EC 2.7.1.-, 2.7.1.35), encoded by peg_3541.
- H2O + D-Erythrose4-phosphate + NAD <-> 4-Phosphoerythronate + 2 H+ + NADH in the cytosol. D-erythrose 4-phosphate:NAD+ oxidoreductase (EC 1.2.1.72), encoded by peg_479.

Genes: peg_3541, peg_1980, GAP, peg_3033, peg_2865, peg_3329, peg_830, peg_479